transport in an organism or community that the file does not name (part 2 of 2)
Subsystem of iSMUL-20150520-smul33 (euba/BacArena), a genome-scale metabolic model of an organism or community that the file does not name. It holds 258 reactions and 157 genes.

reaction | equation | compartment | EC | gene rule | PMID
oligopeptide transport ATP-binding protein None | L-alanyl-L-glutamate [periplasm] + H2O [cytosol] + ATP [cytosol] → ADP [cytosol] + H+ [cytosol] + phosphate [cytosol] + L-alanyl-L-glutamate [cytosol] | several | - | SMUL_1621 | -
oligopeptide transport ATP-binding protein None | ATP [cytosol] + H2O [cytosol] + D-alanyl-D-alanine [periplasm] → ADP [cytosol] + D-alanyl-D-alanine [cytosol] + H+ [cytosol] + phosphate [cytosol] | several | - | SMUL_1621 | -
oligopeptide transport ATP-binding protein None | ATP [cytosol] + H2O [cytosol] + L-methionyl-L-alanine dipeptide [periplasm] → ADP [cytosol] + H+ [cytosol] + L-methionyl-L-alanine dipeptide [cytosol] + phosphate [cytosol] | several | - | SMUL_1621 | -
sulfate-transporting ATPase EC-3.6.3.25 | ATP [cytosol] + sulfate [periplasm] + H2O [cytosol] → ADP [cytosol] + H+ [cytosol] + phosphate [cytosol] + sulfate [cytosol] | several | 3.6.3.25 | - | -
permease of the drugmetabolite transporter (DMT) superfamily None | H+ [periplasm] + 3,5-dimethoxytoluene [periplasm] → 3,5-dimethoxytoluene [cytosol] + H+ [cytosol] | several | - | SMUL_2505 or SMUL_1036 or SMUL_2330 or SMUL_3234 or SMUL_0185 or SMUL_1263 | -
anaerobic C4-dicarboxylate transporter None | enol-oxaloacetate [periplasm] → enol-oxaloacetate [cytosol] | several | - | SMUL_1681 or SMUL_0622 or SMUL_2818 or SMUL_0730 or SMUL_0731 or SMUL_2516 or SMUL_2515 or SMUL_0786 or SMUL_0785 or SMUL_0738 | -
anaerobic C4-dicarboxylate transporter None | (S)-malate [periplasm] → (S)-malate [cytosol] | several | - | SMUL_1681 or SMUL_0622 or SMUL_2818 or SMUL_0730 or SMUL_0731 or SMUL_2516 or SMUL_2515 or SMUL_0786 or SMUL_0785 or SMUL_0738 | -
predicted ABC transporter of a corrin None | ATP [cytosol] + H2O [cytosol] + cobyrinate [periplasm] → cobyrinate [cytosol] + ADP [cytosol] + H+ [cytosol] + phosphate [cytosol] | several | - | SMUL_1554 and SMUL_1553 and SMUL_1552 | -
predicted ABC transporter of a corrin None | ATP [cytosol] + H2O [cytosol] + sirohydrochlorin [periplasm] → ADP [cytosol] + sirohydrochlorin [cytosol] + H+ [cytosol] + phosphate [cytosol] | several | - | SMUL_1554 and SMUL_1553 and SMUL_1552 | -
2-oxoglutaratemalate antiporter None | 2-oxoglutarate [periplasm] + H+ [cytosol] → H+ [periplasm] + 2-oxoglutarate [cytosol] | several | - | SMUL_2591 | -
amino acid permease family protein None | H+ [periplasm] + L-lysine [periplasm] → H+ [cytosol] + L-lysine [cytosol] | several | - | SMUL_1431 or SMUL_2076 | -
amino acid permease family protein None | H+ [periplasm] + L-methionine [periplasm] → H+ [cytosol] + L-methionine [cytosol] | several | - | SMUL_1431 or SMUL_2076 | -
amino acid permease family protein None | H+ [periplasm] + L-valine [periplasm] → L-valine [cytosol] + H+ [cytosol] | several | - | SMUL_1431 or SMUL_2076 | -
amino acid permease family protein None | H+ [periplasm] + L-isoleucine [periplasm] → H+ [cytosol] + L-isoleucine [cytosol] | several | - | SMUL_1431 or SMUL_2076 | -
amino acid permease family protein None | H+ [periplasm] + L-glutamate [periplasm] → H+ [cytosol] + L-glutamate [cytosol] | several | - | SMUL_1431 or SMUL_2076 | -
amino acid permease family protein None | H+ [periplasm] + L-histidine [periplasm] → H+ [cytosol] + L-histidine [cytosol] | several | - | SMUL_1431 or SMUL_2076 | -
amino acid permease family protein None | H+ [periplasm] + L-serine [periplasm] → H+ [cytosol] + L-serine [cytosol] | several | - | SMUL_1431 or SMUL_2076 | -
amino acid permease family protein None | H+ [periplasm] + L-tryptophan [periplasm] → H+ [cytosol] + L-tryptophan [cytosol] | several | - | SMUL_1431 or SMUL_2076 | -
amino acid permease family protein None | H+ [periplasm] + glycine [periplasm] → glycine [cytosol] + H+ [cytosol] | several | - | SMUL_1431 or SMUL_2076 | -
amino acid permease family protein None | H+ [periplasm] + L-proline [periplasm] → H+ [cytosol] + L-proline [cytosol] | several | - | SMUL_1431 or SMUL_2076 | -
amino acid permease family protein None | H+ [periplasm] + L-leucine [periplasm] → H+ [cytosol] + L-leucine [cytosol] | several | - | SMUL_1431 or SMUL_2076 | -
amino acid permease family protein None | H+ [periplasm] + L-glutamine [periplasm] → L-glutamine [cytosol] + H+ [cytosol] | several | - | SMUL_1431 or SMUL_2076 | -
amino acid permease family protein None | H+ [periplasm] + L-tyrosine [periplasm] → H+ [cytosol] + L-tyrosine [cytosol] | several | - | SMUL_1431 or SMUL_2076 | -
amino acid permease family protein None | H+ [periplasm] + L-cysteine [periplasm] → H+ [cytosol] + L-cysteine [cytosol] | several | - | SMUL_1431 or SMUL_2076 | -
amino acid permease family protein None | H+ [periplasm] + L-phenylalanine [periplasm] → L-phenylalanine [cytosol] + H+ [cytosol] | several | - | SMUL_1431 or SMUL_2076 | -
amino acid permease family protein None | H+ [periplasm] + L-asparagine [periplasm] → H+ [cytosol] + L-asparagine [cytosol] | several | - | SMUL_1431 or SMUL_2076 | -
amino acid permease family protein None | H+ [periplasm] + L-arginine [periplasm] → L-arginine [cytosol] + H+ [cytosol] | several | - | SMUL_1431 or SMUL_2076 | -
undecaprenyl-phosphate galactosephosphotransferase None | all-trans-undecaprenyl group [periplasm] → all-trans-undecaprenyl group [cytosol] | several | - | SMUL_2533 | -
glutamine transport system ATP-binding protein None | ATP [cytosol] + H2O [cytosol] + L-glutamine [periplasm] → ADP [cytosol] + L-glutamine [cytosol] + phosphate [cytosol] + H+ [cytosol] | several | - | SMUL_0183 or SMUL_0463 or SMUL_1615 or SMUL_0639 or (SMUL_0643 and SMUL_0642 and SMUL_0641 and SMUL_0640) or (SMUL_1614 and SMUL_1613 and SMUL_1612) or (SMUL_0467 and SMUL_0466 and SMUL_0465 and SMUL_0464) | -
K+-transporting ATPase EC-3.6.3.12 | ATP [cytosol] + H2O [cytosol] + K+ [periplasm] → ADP [cytosol] + K+ [cytosol] + phosphate [cytosol] + H+ [cytosol] | several | 3.6.3.10, 3.6.3.12 | (SMUL_2967 and SMUL_2968 and SMUL_2969) or SMUL_2748 | -
L-lactate permease None | H+ [periplasm] + (S)-lactate [periplasm] → H+ [cytosol] + (S)-lactate [cytosol] | several | - | SMUL_0863 | -
L-lactate reversible transport via proton symport | H+ [periplasm] + (S)-lactate [periplasm] ⇌ H+ [cytosol] + (S)-lactate [cytosol] | several | - | - | -
toluene sulfonate uptake permease (TSUP) family protein None | L-cysteate [periplasm] + toluene [periplasm] → L-cysteate [cytosol] + toluene [cytosol] | several | - | SMUL_0728 | -
toluene sulfonate uptake permease (TSUP) family protein None | toluene [periplasm] + 3-sulfopyruvate [periplasm] → 3-sulfopyruvate [cytosol] + toluene [cytosol] | several | - | SMUL_0728 | -
tricarboxylate transport membrane protein TctA None | cis-homoaconitate [periplasm] → cis-homoaconitate [cytosol] | several | - | SMUL_2354 or SMUL_2355 or SMUL_2356 | -
tricarboxylate transport membrane protein TctA None | cis-2-methylaconitate [periplasm] → cis-2-methylaconitate [cytosol] | several | - | SMUL_2354 or SMUL_2355 or SMUL_2356 | -
tricarboxylate transport membrane protein TctA None | cis-aconitate [periplasm] → cis-aconitate [cytosol] | several | - | SMUL_2354 or SMUL_2355 or SMUL_2356 | -
tricarboxylate transport membrane protein TctA None | (2R,3S)-2-methylisocitrate [periplasm] → (2R,3S)-2-methylisocitrate [cytosol] | several | - | SMUL_2354 or SMUL_2355 or SMUL_2356 | -
tricarboxylate transport membrane protein TctA None | (2S,3S)-2-methylcitrate [periplasm] → (2S,3S)-2-methylcitrate [cytosol] | several | - | SMUL_2354 or SMUL_2355 or SMUL_2356 | -
tricarboxylate transport membrane protein TctA None | 3-carboxy-cis,cis-muconate [periplasm] → 3-carboxy-cis,cis-muconate [cytosol] | several | - | SMUL_2354 or SMUL_2355 or SMUL_2356 | -
tricarboxylate transport membrane protein TctA None | (2R)-homocitrate [periplasm] → (2R)-homocitrate [cytosol] | several | - | SMUL_2354 or SMUL_2355 or SMUL_2356 | -
tricarboxylate transport membrane protein TctA None | D-threo-isocitrate [periplasm] → D-threo-isocitrate [cytosol] | several | - | SMUL_2354 or SMUL_2355 or SMUL_2356 | -
sodiumproline symporter None | L-proline [periplasm] + Na+ [periplasm] → L-proline [cytosol] + Na+ [cytosol] | several | - | SMUL_1379 | -
glutathione-regulated potassium-efflux system protein KefB None | K+ [periplasm] ⇌ K+ [cytosol] | several | - | SMUL_1962 or SMUL_2088 or SMUL_2089 or SMUL_1182 or SMUL_2966 or SMUL_2377 or SMUL_0839 or SMUL_0840 or SMUL_2375 or SMUL_2376 or SMUL_2217 | -
acetate reversible transport via proton symport | H+ [periplasm] + acetate [periplasm] ⇌ H+ [cytosol] + acetate [cytosol] | several | - | SMUL_2212 | -
pyruvate reversible transport via proton symport | H+ [periplasm] + pyruvate [periplasm] ⇌ H+ [cytosol] + pyruvate [cytosol] | several | - | - | -
D-lactate reversible transport via proton symport | H+ [periplasm] + (R)-lactate [periplasm] ⇌ H+ [cytosol] + (R)-lactate [cytosol] | several | - | - | -
fumarate transport via proton symport | 2 H+ [periplasm] + fumarate [periplasm] → 2 H+ [cytosol] + fumarate [cytosol] | several | - | - | -
succinate:fumarate antiporter | fumarate [periplasm] + succinate [cytosol] ⇌ fumarate [cytosol] + succinate [periplasm] | several | - | - | -
succinate transport via proton symport | 2 H+ [periplasm] + succinate [periplasm] → 2 H+ [cytosol] + succinate [cytosol] | several | - | - | -
RNA:NAD 2'-phosphotransferase None | NAD+ [periplasm] → NAD+ [cytosol] | several | - | SMUL_2074 | -
chloride channel protein None | chloride [periplasm] → chloride [cytosol] | several | - | SMUL_2640 | -
auxin efflux carrier (AEC) family protein None | H+ [cytosol] + indole-3-acetate [cytosol] → H+ [periplasm] + indole-3-acetate [periplasm] | several | - | SMUL_0710 or SMUL_0716 or SMUL_2263 | -
predicted ABC transporter of L-methionine None | ATP [cytosol] + H2O [cytosol] + L-methionine [periplasm] → ADP [cytosol] + L-methionine [cytosol] + H+ [cytosol] + phosphate [cytosol] | several | - | (SMUL_0491 and SMUL_0490) or SMUL_0492 or SMUL_0463 or SMUL_1615 or SMUL_0639 or (SMUL_0643 and SMUL_0642 and SMUL_0641 and SMUL_0640) or (SMUL_1614 and SMUL_1613 and SMUL_1612) or (SMUL_0467 and SMUL_0466 and SMUL_0465 and SMUL_0464) | -
undecaprenyl-phosphate galactosephosphotransferase None | phosphate [cytosol] ⇌ phosphate [periplasm] | several | - | SMUL_2533 | -
arsenite H antiporter None | H+ [periplasm] + arsenite [cytosol] → H+ [cytosol] + arsenite [periplasm] | several | - | SMUL_3117 | -
predicted ABC transporter of tungstate None | ATP [cytosol] + H2O [cytosol] + tungstate [periplasm] → tungstate [cytosol] + ADP [cytosol] + H+ [cytosol] + phosphate [cytosol] | several | - | (SMUL_2864 and SMUL_2863) or SMUL_2865 | -
predicted ABC transporter of urea None | ATP [cytosol] + H2O [cytosol] + Urea CH4N2O [periplasm] → ADP [cytosol] + Urea CH4N2O [cytosol] + H+ [cytosol] + phosphate [cytosol] | several | - | SMUL_2955 and SMUL_2954 and SMUL_2953 | -
nucleobase:cation symporter family transporter None | H+ [periplasm] + Na+ [periplasm] → Na+ [cytosol] + H+ [cytosol] | several | - | SMUL_2361 | -
nucleobase:cation symporter family transporter None | H+ [periplasm] + ammonium [periplasm] → H+ [cytosol] + ammonium [cytosol] | several | - | SMUL_2361 | -
nucleobase:cation symporter family transporter None | H+ [periplasm] + K+ [periplasm] → H+ [cytosol] + K+ [cytosol] | several | - | SMUL_2361 | -
nucleobase:cation symporter family transporter None | H+ [periplasm] → H+ [cytosol] | several | - | SMUL_2361 | -
glutamine transport system permease GlnP None | H+ [periplasm] + L-glutamine [periplasm] → L-glutamine [cytosol] + H+ [cytosol] | several | - | SMUL_0181 or SMUL_2076 or SMUL_1431 | -
predicted ABC transporter of phosphonatephosphate None | ATP [cytosol] + phosphonate [periplasm] + H2O [cytosol] → phosphonate [cytosol] + H+ [cytosol] + ADP [cytosol] + phosphate [cytosol] | several | - | SMUL_2780 and SMUL_2779 and SMUL_2778 and SMUL_2777 | -
predicted ABC transporter of a phospholipid None | ATP [cytosol] + dipalmitoyl phosphatidate [periplasm] + H2O [cytosol] → ADP [cytosol] + H+ [cytosol] + phosphate [cytosol] + dipalmitoyl phosphatidate [cytosol] | several | - | SMUL_0159 and SMUL_0158 and SMUL_0157 | -
predicted ABC transporter of a phospholipid None | ATP [cytosol] + H2O [cytosol] + 1-18:1-2-16:0-phosphatidylglycerol [periplasm] → ADP [cytosol] + phosphate [cytosol] + 1-18:1-2-16:0-phosphatidylglycerol [cytosol] + H+ [cytosol] | several | - | SMUL_0159 and SMUL_0158 and SMUL_0157 | -
predicted ABC transporter of a phospholipid None | phosphatidylglycerophosphate (1-octadecenoyl(9Z), 2-palmitoyl) [periplasm] + ATP [cytosol] + H2O [cytosol] → phosphatidylglycerophosphate (1-octadecenoyl(9Z), 2-palmitoyl) [cytosol] + ADP [cytosol] + H+ [cytosol] + phosphate [cytosol] | several | - | SMUL_0159 and SMUL_0158 and SMUL_0157 | -
predicted ABC transporter of a phospholipid None | ATP [cytosol] + H2O [cytosol] + 1-palmitoylglycerol 3-phosphate [periplasm] → 1-palmitoylglycerol 3-phosphate [cytosol] + ADP [cytosol] + H+ [cytosol] + phosphate [cytosol] | several | - | SMUL_0159 and SMUL_0158 and SMUL_0157 | -
predicted ABC transporter of a phospholipid None | ATP [cytosol] + H2O [cytosol] + 1-C16:0-α,ω-dicaboxyl-2-lysophosphatidate [periplasm] → ADP [cytosol] + H+ [cytosol] + phosphate [cytosol] + 1-C16:0-α,ω-dicaboxyl-2-lysophosphatidate [cytosol] | several | - | SMUL_0159 and SMUL_0158 and SMUL_0157 | -
lipopolysaccharide export system ATP-binding protein LptB None | ATP [cytosol] + H2O [cytosol] + (KDO)2-lipid A, cold adapted [cytosol] → ADP [cytosol] + H+ [cytosol] + phosphate [cytosol] + (KDO)2-lipid A, cold adapted [periplasm] | several | - | SMUL_1505 | -
lipopolysaccharide export system ATP-binding protein LptB None | (KDO)2-lipid A [cytosol] + H2O [cytosol] + ATP [cytosol] → (KDO)2-lipid A [periplasm] + ADP [cytosol] + H+ [cytosol] + phosphate [cytosol] | several | - | SMUL_1505 | -
lipopolysaccharide export system ATP-binding protein LptB None | ATP [cytosol] + H2O [cytosol] + (KDO)2-(lauroyl)-lipid IVA [cytosol] → ADP [cytosol] + (KDO)2-(lauroyl)-lipid IVA [periplasm] + H+ [cytosol] + phosphate [cytosol] | several | - | SMUL_1505 | -
lipopolysaccharide export system ATP-binding protein LptB None | ATP [cytosol] + H2O [cytosol] + α-Kdo-(2->4)-α-Kdo-(2->6)-lipid IVA [cytosol] → ADP [cytosol] + α-Kdo-(2->4)-α-Kdo-(2->6)-lipid IVA [periplasm] + phosphate [cytosol] + H+ [cytosol] | several | - | SMUL_1505 | -
glycolate transporter None | glycolate [periplasm] → glycolate [cytosol] | several | - | SMUL_2212 | -
Diffusion of h2o (cytoplasma) | H2O [periplasm] ⇌ H2O [cytosol] | several | - | - | -
branched chain amino acid transport protein AzlD None | L-threonine [periplasm] → L-threonine [cytosol] | several | - | SMUL_2201 or SMUL_2202 or SMUL_0727 or SMUL_1462 | -
homoserinethreonine exporter, RhtB-like None | L-threonine [cytosol] → L-threonine [periplasm] | several | - | SMUL_2160 or SMUL_2433 or SMUL_2163 or SMUL_1462 or SMUL_0727 or SMUL_2202 or SMUL_2201 | -
predicted ABC transporter of a standard alpha amino acid None | L-threonine [periplasm] + H2O [cytosol] + ATP [cytosol] → ADP [cytosol] + H+ [cytosol] + L-threonine [cytosol] + phosphate [cytosol] | several | - | (SMUL_0467 and SMUL_0466 and SMUL_0465 and SMUL_0464) or (SMUL_1614 and SMUL_1613 and SMUL_1612) or (SMUL_0643 and SMUL_0642 and SMUL_0641 and SMUL_0640) or SMUL_0639 or SMUL_1615 or SMUL_0463 | -
serinethreonine:Na+ symporter SstT None | L-serine [periplasm] + L-threonine [periplasm] → L-threonine [cytosol] + L-serine [cytosol] | several | - | SMUL_2624 | -
amino acid permease family protein None | H+ [periplasm] + L-threonine [periplasm] → L-threonine [cytosol] + H+ [cytosol] | several | - | SMUL_1431 or SMUL_2076 | -
branched chain amino acid transport protein AzlD None | L-aspartate [periplasm] → L-aspartate [cytosol] | several | - | SMUL_2201 or SMUL_2202 or SMUL_0727 or SMUL_1462 | -
aspartate:alanine exchanger (AAEx) family protein None | L-aspartate [cytosol] ⇌ L-aspartate [periplasm] | several | - | SMUL_0046 or SMUL_0731 or SMUL_0730 or SMUL_2818 or SMUL_0622 or SMUL_1681 or SMUL_2516 or SMUL_2515 or SMUL_0786 or SMUL_0785 or SMUL_0738 or SMUL_1462 or SMUL_0727 or SMUL_2202 or SMUL_2201 | -
predicted ABC transporter of a standard alpha amino acid None | L-aspartate [periplasm] + H2O [cytosol] + ATP [cytosol] → ADP [cytosol] + H+ [cytosol] + L-aspartate [cytosol] + phosphate [cytosol] | several | - | (SMUL_0467 and SMUL_0466 and SMUL_0465 and SMUL_0464) or (SMUL_1614 and SMUL_1613 and SMUL_1612) or (SMUL_0643 and SMUL_0642 and SMUL_0641 and SMUL_0640) or SMUL_0639 or SMUL_1615 or SMUL_0463 | -
tellurite-resistancedicarboxylate transporter (TDT) family protein None | L-aspartate [periplasm] → L-aspartate [cytosol] | several | - | SMUL_0738 or SMUL_0785 or SMUL_0786 or SMUL_2515 or SMUL_2516 | -
anaerobic C4-dicarboxylate transporter None | L-aspartate [periplasm] → L-aspartate [cytosol] | several | - | SMUL_1681 or SMUL_0622 or SMUL_2818 or SMUL_0730 or SMUL_0731 or SMUL_2516 or SMUL_2515 or SMUL_0786 or SMUL_0785 or SMUL_0738 | -
amino acid permease family protein None | H+ [periplasm] + L-aspartate [periplasm] → L-aspartate [cytosol] + H+ [cytosol] | several | - | SMUL_1431 or SMUL_2076 | -
branched chain amino acid transport protein AzlD None | L-alanine [periplasm] → L-alanine [cytosol] | several | - | SMUL_2201 or SMUL_2202 or SMUL_0727 or SMUL_1462 | -
aspartate:alanine exchanger (AAEx) family protein None | L-alanine [cytosol] ⇌ L-alanine [periplasm] | several | - | SMUL_0046 or SMUL_1462 or SMUL_0727 or SMUL_2202 or SMUL_2201 | -
sodiumalanine symporter None | Na+ [periplasm] + L-alanine [periplasm] → Na+ [cytosol] + L-alanine [cytosol] | several | - | SMUL_3213 | -
predicted ABC transporter of a standard alpha amino acid None | L-alanine [periplasm] + H2O [cytosol] + ATP [cytosol] → ADP [cytosol] + L-alanine [cytosol] + H+ [cytosol] + phosphate [cytosol] | several | - | (SMUL_0467 and SMUL_0466 and SMUL_0465 and SMUL_0464) or (SMUL_1614 and SMUL_1613 and SMUL_1612) or (SMUL_0643 and SMUL_0642 and SMUL_0641 and SMUL_0640) or SMUL_0639 or SMUL_1615 or SMUL_0463 | -
amino acid permease family protein None | H+ [periplasm] + L-alanine [periplasm] → H+ [cytosol] + L-alanine [cytosol] | several | - | SMUL_1431 or SMUL_2076 | -
predicted ABC transporter of Mo2+ None | Mo2+ [periplasm] + ATP [cytosol] + H2O [cytosol] → Mo2+ [cytosol] + H+ [cytosol] + ADP [cytosol] + phosphate [cytosol] | several | - | (SMUL_2416 and SMUL_2413 and SMUL_2412) or SMUL_2867 or SMUL_2748 | -
cation efflux pump None | Mo2+ [cytosol] → Mo2+ [periplasm] | several | - | SMUL_2217 | -
cation-transporting ATPase None | Mo2+ [periplasm] + ATP [cytosol] + H2O [cytosol] → Mo2+ [cytosol] + H+ [cytosol] + ADP [cytosol] + phosphate [cytosol] | several | - | SMUL_2748 | -
predicted ATP-driven transporter of Mo2+ None | Mo2+ [periplasm] → Mo2+ [cytosol] | several | - | (SMUL_3128 and SMUL_3125) or SMUL_2410 or SMUL_2217 | -
molybdenum transport system permease protein ModB None | H+ [periplasm] + Mo2+ [periplasm] → H+ [cytosol] + Mo2+ [cytosol] | several | - | SMUL_2411 or SMUL_2866 or SMUL_2414 or SMUL_3126 or SMUL_2361 | -
nucleobase:cation symporter family transporter None | H+ [periplasm] + Mo2+ [periplasm] → H+ [cytosol] + Mo2+ [cytosol] | several | - | SMUL_2361 | -
manganesezinciron chelate uptake transporter (MZT) family inner membrane permease protein None | Zn2+ [periplasm] + Mn2+ [periplasm] → Zn2+ [cytosol] + Mn2+ [cytosol] | several | - | SMUL_0186 | -
cation efflux pump None | Zn2+ [cytosol] → Zn2+ [periplasm] | several | - | SMUL_2217 | -
cation-transporting ATPase None | ATP [cytosol] + Zn2+ [periplasm] + H2O [cytosol] → ADP [cytosol] + H+ [cytosol] + phosphate [cytosol] + Zn2+ [cytosol] | several | - | SMUL_2748 | -
manganesezinciron chelate uptake transporter (MZT) family, periplasmic-binding protein None | Zn2+ [periplasm] → Zn2+ [cytosol] | several | - | SMUL_0188 or SMUL_1348 or SMUL_2217 | -
manganesezinciron chelate uptake transporter (MZT) family, ATP-binding protein None | ATP [cytosol] + H2O [cytosol] + Zn2+ [periplasm] → ADP [cytosol] + H+ [cytosol] + phosphate [cytosol] + Zn2+ [cytosol] | several | - | SMUL_0187 or SMUL_2748 | -
nucleobase:cation symporter family transporter None | H+ [periplasm] + Zn2+ [periplasm] → H+ [cytosol] + Zn2+ [cytosol] | several | - | SMUL_2361 | -
cation efflux pump None | Mn2+ [cytosol] → Mn2+ [periplasm] | several | - | SMUL_2217 | -
manganesezinciron chelate uptake transporter (MZT) family, ATP-binding protein None | ATP [cytosol] + H2O [cytosol] + Mn2+ [periplasm] → ADP [cytosol] + H+ [cytosol] + phosphate [cytosol] + Mn2+ [cytosol] | several | - | SMUL_0187 or SMUL_2748 | -
cation-transporting ATPase None | ATP [cytosol] + H2O [cytosol] + Mn2+ [periplasm] → ADP [cytosol] + H+ [cytosol] + phosphate [cytosol] + Mn2+ [cytosol] | several | - | SMUL_2748 | -
nucleobase:cation symporter family transporter None | H+ [periplasm] + Mn2+ [periplasm] → H+ [cytosol] + Mn2+ [cytosol] | several | - | SMUL_2361 | -
cation-transporting ATPase None | Ni2+ [periplasm] + H2O [cytosol] + ATP [cytosol] → ADP [cytosol] + Ni2+ [cytosol] + H+ [cytosol] + phosphate [cytosol] | several | - | SMUL_2748 | -
cation efflux pump None | Ni2+ [cytosol] → Ni2+ [periplasm] | several | - | SMUL_2217 | -
nickel-transporting ATPase EC-3.6.3.24 | Ni2+ [periplasm] + H2O [cytosol] + ATP [cytosol] → ADP [cytosol] + Ni2+ [cytosol] + H+ [cytosol] + phosphate [cytosol] | several | - | (SMUL_1635 and SMUL_1634 and SMUL_1633 and SMUL_1632 and SMUL_1631) or SMUL_2748 | -
Ni2+ transporter None | Ni2+ [periplasm] → Ni2+ [cytosol] | several | - | SMUL_1802 or SMUL_2226 or SMUL_2217 | -
nucleobase:cation symporter family transporter None | H+ [periplasm] + Ni2+ [periplasm] → Ni2+ [cytosol] + H+ [cytosol] | several | - | SMUL_2361 | -
cation-transporting ATPase None | ATP [cytosol] + H2O [cytosol] + Mg2+ [periplasm] → ADP [cytosol] + Mg2+ [cytosol] + phosphate [cytosol] + H+ [cytosol] | several | - | SMUL_2748 | -
cation efflux pump None | Mg2+ [cytosol] → Mg2+ [periplasm] | several | - | SMUL_2217 | -
Transport of Mg2+ None | Mg2+ [periplasm] → Mg2+ [cytosol] | several | - | SMUL_2226 or SMUL_2217 | -
nucleobase:cation symporter family transporter None | H+ [periplasm] + Mg2+ [periplasm] → Mg2+ [cytosol] + H+ [cytosol] | several | - | SMUL_2361 | -
cation-transporting ATPase None | ATP [cytosol] + H2O [cytosol] + Fe2+ [periplasm] → Fe2+ [cytosol] + ADP [cytosol] + H+ [cytosol] + phosphate [cytosol] | several | - | SMUL_2748 | -
cation efflux pump None | Fe2+ [cytosol] → Fe2+ [periplasm] | several | - | SMUL_2217 | -
ferrous iron transport protein B None | Fe2+ [periplasm] → Fe2+ [cytosol] | several | - | SMUL_2218 or SMUL_2765 or SMUL_2766 or SMUL_2718 or SMUL_2217 | -
nucleobase:cation symporter family transporter None | H+ [periplasm] + Fe2+ [periplasm] → H+ [cytosol] + Fe2+ [cytosol] | several | - | SMUL_2361 | -
cation-transporting ATPase None | ATP [cytosol] + Co2+ [periplasm] + H2O [cytosol] → ADP [cytosol] + H+ [cytosol] + phosphate [cytosol] + Co2+ [cytosol] | several | - | SMUL_2748 | -
cation efflux pump None | Co2+ [cytosol] → Co2+ [periplasm] | several | - | SMUL_2217 | -
Co2+ transporter None | Co2+ [periplasm] → Co2+ [cytosol] | several | - | SMUL_1802 or SMUL_2226 or SMUL_2217 | -
nucleobase:cation symporter family transporter None | H+ [periplasm] + Co2+ [periplasm] → H+ [cytosol] + Co2+ [cytosol] | several | - | SMUL_2361 | -
cation-transporting ATPase None | ATP [cytosol] + H2O [cytosol] + trimethyl sulfonium [periplasm] → trimethyl sulfonium [cytosol] + ADP [cytosol] + H+ [cytosol] + phosphate [cytosol] | several | - | SMUL_2748 | -
cation efflux pump None | trimethyl sulfonium [cytosol] → trimethyl sulfonium [periplasm] | several | - | SMUL_2217 | -
nucleobase:cation symporter family transporter None | H+ [periplasm] + trimethyl sulfonium [periplasm] → trimethyl sulfonium [cytosol] + H+ [cytosol] | several | - | SMUL_2361 | -
cation-transporting ATPase None | ATP [cytosol] + H2O [cytosol] + Fe3+ [periplasm] → ADP [cytosol] + Fe3+ [cytosol] + phosphate [cytosol] + H+ [cytosol] | several | - | SMUL_2748 | -
cation efflux pump None | Fe3+ [cytosol] → Fe3+ [periplasm] | several | - | SMUL_2217 | -
nucleobase:cation symporter family transporter None | H+ [periplasm] + Fe3+ [periplasm] → H+ [cytosol] + Fe3+ [cytosol] | several | - | SMUL_2361 | -
predicted ABC transporter of Fe3+ None | ATP [cytosol] + H2O [cytosol] + Fe3+ [periplasm] → ADP [cytosol] + Fe3+ [cytosol] + phosphate [cytosol] + H+ [cytosol] | several | - | (SMUL_3083 and SMUL_3082 and SMUL_3081) or SMUL_2748 | -
ferric siderophore transport system, biopolymer transport protein ExbB None | Fe3+ [periplasm] → Fe3+ [cytosol] | several | - | SMUL_2774 or SMUL_2771 or SMUL_2217 | -
cation-transporting ATPase None | ATP [cytosol] + Cu2+ [periplasm] + H2O [cytosol] → ADP [cytosol] + H+ [cytosol] + phosphate [cytosol] + Cu2+ [cytosol] | several | - | SMUL_2748 | -
cation efflux pump None | Cu2+ [cytosol] → Cu2+ [periplasm] | several | - | SMUL_2217 | -
nucleobase:cation symporter family transporter None | H+ [periplasm] + Cu2+ [periplasm] → Cu2+ [cytosol] + H+ [cytosol] | several | - | SMUL_2361 | -
Boundary reactions, periplasm, both ways: H2O.